One subsystem of AGORA2 Klebsiella pneumoniae subsp pneumoniae KPNIH11, a genome-scale metabolic model of Klebsiella pneumoniae subsp pneumoniae KPNIH11, version 2.01: 26 reactions and 34 genes.
Reactions are grouped by the subsystem they have in other AGORA2 strains.

1. 1,4-beta-D-Glucan glucohydrolase, EC 3.2.1.21
   cellobiose + H2O → 2 D-glucose  (cytoplasm)
   Genes: WP_004151964.1 or WP_002912825.1 or KPNIH11_RS19610 or KPNIH11_RS21400 or KPNIH11_RS13380 or KPNIH11_RS0128950

2. beta-glucosidase (methyl-alpha-D-glucoside), EC 3.2.1.21
   H2O + alpha-Methyl-D-glucoside ⇌ D-glucose + methanol  (cytoplasm)
   Genes: WP_004151964.1 or WP_002912825.1 or KPNIH11_RS19610 or KPNIH11_RS21400 or KPNIH11_RS13380

3. beta-glucosidase, EC 3.2.1.21
   H2O + beta-Methylglucoside ⇌ D-glucose + methanol  (cytoplasm)
   Genes: WP_004151964.1 or WP_002912825.1 or KPNIH11_RS13380 or KPNIH11_RS21400 or KPNIH11_RS19610

4. Sucrose:sucrose 1F-beta-D-fructosyltransferase
   2 Sucrose ⇌ 1F-beta-D-Fructosylsucrose + D-glucose  (cytoplasm)
   Genes: KPNIH11_RS20485 or WP_002898217.1

5. beta-glucoside kinase, cellobiose kinase
   ATP + cellobiose → 6-Phospho-beta-D-glucosyl-(1,4)-D-glucose + ADP + H+  (cytoplasm)
   Genes: WP_004150819.1 or KPNIH11_RS12460

6. beta-fructofuranosidase, EC 3.2.1.26
   H2O + Sucrose 6-phosphate → D-Fructose + D-Glucose 6-phosphate  (cytoplasm)

7. alpha,alpha-trehalose-phosphate synthase (UDP-forming), EC 2.4.1.15
   D-Glucose 6-phosphate + UDPglucose → H+ + alpha,alpha-Trehalose 6-phosphate + UDP  (cytoplasm)
   Genes: KPNIH11_RS17320

8. trehalose-6-phosphate hydrolase, EC 3.2.1.93
   H2O + alpha,alpha-Trehalose 6-phosphate → D-Glucose 6-phosphate + D-glucose  (cytoplasm)
   Genes: KPNIH11_RS04300

9. trehalose-phosphatase, EC 3.1.3.12
   H2O + alpha,alpha-Trehalose 6-phosphate → phosphate + Trehalose  (cytoplasm)
   Genes: KPNIH11_RS17315

10. maltose trehalose isomerase, EC 5.4.99.16
   Trehalose ⇌ Maltose  (cytoplasm)
   Genes: KPNIH11_RS13995

11. Amylomaltase (maltotriose), EC 2.4.1.25
   Maltose + maltotriose → D-glucose + Maltotetraose  (cytoplasm)
   Genes: KPNIH11_RS18500

12. Amylomaltase (maltotetraose), EC 2.4.1.25
   Maltose + Maltotetraose → D-glucose + maltopentaose  (cytoplasm)
   Genes: KPNIH11_RS18500

13. Amylomaltase (maltopentaose), EC 2.4.1.25
   Maltose + maltopentaose → D-glucose + Maltohexaose  (cytoplasm)
   Genes: KPNIH11_RS18500

14. Amylomaltase (maltohexaose), EC 2.4.1.25
   Maltose + Maltohexaose → D-glucose + maltoheptaose  (cytoplasm)
   Genes: KPNIH11_RS18500

15. Maltodextrin phosphorylase (maltoheptaose), EC 2.4.1.1
   maltoheptaose + phosphate ⇌ D-Glucose 1-phosphate + Maltohexaose  (cytoplasm)
   Genes: WP_004151407.1 or KPNIH11_RS18495

16. 3 phospho D glyceroyl phosphate alpha D glucose 1 phosphate 6 phosphotransferase
   3-Phospho-D-glyceroyl phosphate + D-Glucose 1-phosphate → 3-Phospho-D-glycerate + Alpha-D-Glucose 1,6-bisphosphate  (cytoplasm)
   Genes: KPNIH11_RS11015

17. D Glucose 1 phosphate D glucose 1 phosphate 6 phosphotransferase irreversible
   2 D-Glucose 1-phosphate + H+ → Alpha-D-Glucose 1,6-bisphosphate + D-glucose  (cytoplasm)
   Genes: WP_002921921.1

18. Maltodextrin phosphorylase (maltopentaose), EC 2.4.1.1
   maltopentaose + phosphate ⇌ D-Glucose 1-phosphate + Maltotetraose  (cytoplasm)
   Genes: KPNIH11_RS18495 or WP_004151407.1

19. Maltodextrin phosphorylase (maltohexaose), EC 2.4.1.1
   Maltohexaose + phosphate ⇌ D-Glucose 1-phosphate + maltopentaose  (cytoplasm)
   Genes: KPNIH11_RS18495 or WP_004151407.1

20. Alpha-Glucosidase, EC 3.2.1.20
   H2O + Maltose → 2 D-glucose  (cytoplasm)
   Genes: WP_002895882.1 or KPNIH11_RS25765 or KPNIH11_RS23365 or WP_002890351.1

21. maltose O-acetyltransferase, EC 2.3.1.79
   Acetyl-CoA + Maltose ⇌ Acetyl-maltose + CoA  (cytoplasm)
   Genes: WP_002892030.1 or KPNIH11_RS23840

22. Alpha, Alpha-Trehalase, EC 3.2.1.28
   H2O + Trehalose → 2 D-glucose  (cytoplasm)
   Genes: KPNIH11_RS17760 or KPNIH11_RS18085

23. glycogen synthase (ADPGlc), EC 2.4.1.21
   ADP alpha-D-glucoside(2-) → ADP + Glycogen + H+  (cytoplasm)
   Genes: KPNIH11_RS18450

24. glycogen phosphorylase
   Glycogen + phosphate → D-Glucose 1-phosphate  (cytoplasm)
   Genes: KPNIH11_RS18495 or WP_004151407.1 or KPNIH11_RS18455 or WP_002920561.1

25. maltose-6-phosphate hydrolase, EC 3.2.1.122
   H2O + Maltose 6-phosphate → D-Glucose 6-phosphate + D-glucose  (cytoplasm)
   Genes: KPNIH11_RS15780 or KPNIH11_RS11525 or KPNIH11_RS07745

26. UDPglucose Pyrophosphohydrolase, EC 3.6.1.45, 3.6.1.8, 3.6.1.9
   H2O + UDPglucose → D-Glucose 1-phosphate + 2 H+ + UMP  (cytoplasm)
   Genes: KPNIH11_RS23945

Genes: KPNIH11_RS18500, WP_004151964.1, WP_002912825.1, KPNIH11_RS19610, KPNIH11_RS21400, KPNIH11_RS13380, KPNIH11_RS0128950, WP_004150819.1, KPNIH11_RS12460, KPNIH11_RS11015, WP_002921921.1, KPNIH11_RS18495, WP_004151407.1, KPNIH11_RS18455, WP_002920561.1, KPNIH11_RS18450, WP_002895882.1, KPNIH11_RS25765, KPNIH11_RS23365, WP_002890351.1, KPNIH11_RS15780, KPNIH11_RS11525, KPNIH11_RS07745, WP_002892030.1, KPNIH11_RS23840, KPNIH11_RS13995, KPNIH11_RS20485, WP_002898217.1, KPNIH11_RS04300, KPNIH11_RS17315, KPNIH11_RS17320, KPNIH11_RS17760, KPNIH11_RS18085, KPNIH11_RS23945

Subsystem: Starch and sucrose metabolism